One subsystem of NP_bin_11_pep (JianfengLiu1/Biohydrogen_GEMs_iMeta), a genome-scale metabolic model of an organism or community that the file does not name: 8 reactions and 3 genes.
The model file names no subsystems; reactions are grouped by the subsystem or pathway that their identifiers have in BiGG, VMH, KEGG or MetaCyc, so a group may be only a fragment of its pathway.

reaction | equation | compartment | EC | gene rule | PMID
Carbamate kinase | ATP + CO2 + Ammonium -> ADP + Carbamoyl phosphate + 2 H+ | cytosol | - | NP_bin_11_GM000162 | -
DTTP cytidine 5'-phosphotransferase | Cytidine + DTTP <-> CMP + DTDP + H+ | cytosol | - | - | -
CTP synthase  NH3 | ATP + Ammonium + UTP -> ADP + CTP + 2 H+ + Phosphate | cytosol | 6.3.4.2 | NP_bin_11_GM000384 | -
Cytidylate kinase (dCMP,dGTP) | Cytidine + DGTP <-> CMP + DGDP + H+ | cytosol | - | - | -
Deoxyuridine phosphorylase | Deoxyuridine + Phosphate <-> 2-Deoxy-D-ribose 1-phosphate + Uracil | cytosol | - | NP_bin_11_GM000242 | -
Purine-nucleoside phosphorylase (Inosine) | Inosine + Phosphate <-> Hypoxanthine + Alpha-D-Ribose 1-phosphate | cytosol | - | - | -
Pyrimidine-nucleoside phosphorylase (cytosine) | Cytidine + Phosphate <-> Cytosine + Alpha-D-Ribose 1-phosphate | cytosol | - | NP_bin_11_GM000242 | -
Pyrimidine-nucleoside phosphorylase (uracil) | Phosphate + Uridine -> Alpha-D-Ribose 1-phosphate + Uracil | cytosol | - | NP_bin_11_GM000242 | -

Subsystem: Nucleotide Metabolism